Path2Models BMID000000142338: Ascorbate and aldarate metabolism
Organism: Escherichia coli (strain B / BL21-DE3)
14 reactions and 29 genes.
The model assigns no subsystems; reactions are grouped by the KEGG pathway of their KEGG reaction, so a group may be only a fragment of its pathway. Arrows are two-way because the pipeline did not curate directions.

reaction | equation | compartment | EC | gene rule | PMID
MNXR4588_i: L-ribulose-5-phosphate 4-epimerase | D-xylulose 5-phosphate(2-) <=> L-ribulose 5-phosphate(2-) | intracellular | 5.1.3.4 | ECD_00063 or MetaCyc_GIYE_63_MONOMER or MetaCyc_GIYE_3456_MONOMER or MetaCyc_GIYE_4117_MONOMER | -
MNXR5347_i: L-ribulose-5-phosphate 3-epimerase | L-xylulose 5-phosphate(2-) <=> L-ribulose 5-phosphate(2-) | intracellular | 5.-.-.-, 5.1.3.1, 5.1.3.22 | ECD_03434 or ECD_04064 or MetaCyc_GIYE_3455_MONOMER or MetaCyc_GIYE_4116_MONOMER | -
MNXR5409_i: 3-Dehydro-L-gulonate:NADP+ 2-oxidoreductase | H(+) + NADPH + 2,3-diketogulonate <=> NADP(+) + 3-dehydro-L-gulonate | intracellular | 1.1.1.130 | ECD_03427 | -
MNXR165_i: ATP:3-dehydro-L-gulonate 6-phosphotransferase | H(+) + 3-dehydro-L-gulonate 6-phosphate + ADP <=> ATP + 3-dehydro-L-gulonate | intracellular | 2.7.1.53 | ECD_03432 | -
MNXR1722_i: 3-Dehydro-L-gulonate:NAD+ 2-oxidoreductase | H(+) + NADH(2-) + 2,3-diketogulonate <=> 3-dehydro-L-gulonate + NAD(+) | intracellular | 1.1.1.130 | ECD_03427 | -
MNXR24865_i: UDP-glucose:NAD+ 6-oxidoreductase | H2O + UDP-D-glucose(2-) + 2 NAD(+) <=> 3 H(+) + 2 NADH(2-) + UDP-alpha-D-glucuronate(3-) | intracellular | 1.1.1.22 | ECD_01930 or MetaCyc_GIYE_1953_MONOMER | -
MNXR60472_i: R07671 | ascorbate + Protein N(pi)-phospho-L-histidine <=> Protein histidine + L-ascorbate-6-phosphate | intracellular | 2.7.1.69 | ECD_00128 or ECD_04060 or ECD_04061 or ECD_04062 | -
MNXR30752_i: R07677 | H2O + L-ascorbate-6-phosphate <=> H(+) + 3-dehydro-L-gulonate 6-phosphate | intracellular | 3.1.1.- | ECD_04059 or MetaCyc_GIYE_4111_MONOMER | -
MNXR3177_i: 3-dehydro-L-gulonate-6-phosphate carboxy-lyase | H(+) + 3-dehydro-L-gulonate 6-phosphate <=> L-xylulose 5-phosphate(2-) + CO(2) | intracellular | 4.1.1.85 | ECD_03433 or ECD_04063 or MetaCyc_GIYE_3454_MONOMER or MetaCyc_GIYE_4115_MONOMER | -
MNXR6097_i: R03277 | pyruvate + 2-hydroxy-3-oxopropanoate <=> 2-dehydro-3-deoxy-D-glucarate(2-) | intracellular | 4.1.2.20 | ECD_02991 or MetaCyc_GIYE_3002_MONOMER | -
MNXR17798_i: D-glucarate hydro-lyase | H2O + 2-dehydro-3-deoxy-D-glucarate(2-) <=> D-glucarate | intracellular | 4.2.1.40 | ECD_02632 | -
MNXR2675_i: D-Glucarate hydro-lyase | H2O + 5-dehydro-4-deoxy-D-glucarate(2-) <=> D-glucarate | intracellular | 4.2.1.40 | ECD_02632 or MetaCyc_GIYE_2647_MONOMER or MetaCyc_GIYE_2646_MONOMER | -
MNXR2674_i: 5-Dehydro-4-deoxy-D-glucarate tartronate-semialdehyde-lyase | pyruvate + 2-hydroxy-3-oxopropanoate <=> 5-dehydro-4-deoxy-D-glucarate(2-) | intracellular | 4.1.2.20 | ECD_02991 or MetaCyc_GIYE_3002_MONOMER | -
MNXR2498_i: galactarate hydro-lyase (5-dehydro-4-deoxy-D-glucarate-forming) | H2O + 5-dehydro-4-deoxy-D-glucarate(2-) <=> D-galactarate | intracellular | 4.2.1.42 | ECD_02993 or MetaCyc_GIYE_3004_MONOMER | -

Genes: ECD_03433, ECD_04063, MetaCyc_GIYE_3454_MONOMER, MetaCyc_GIYE_4115_MONOMER, ECD_03432, ECD_00063, MetaCyc_GIYE_63_MONOMER, MetaCyc_GIYE_3456_MONOMER, MetaCyc_GIYE_4117_MONOMER, ECD_03434, ECD_04064, MetaCyc_GIYE_3455_MONOMER, MetaCyc_GIYE_4116_MONOMER, ECD_01930, MetaCyc_GIYE_1953_MONOMER, ECD_03427, ECD_00128, ECD_04060, ECD_04061, ECD_04062, ECD_04059, MetaCyc_GIYE_4111_MONOMER, ECD_02991, MetaCyc_GIYE_3002_MONOMER, ECD_02632, MetaCyc_GIYE_2647_MONOMER, MetaCyc_GIYE_2646_MONOMER, ECD_02993, MetaCyc_GIYE_3004_MONOMER